Arginine and proline metabolism in Pseudomonas aeruginosa PAO1
Subsystem of Pseudomonas_aeruginosa_PAO1_SEED_model (cdanielmachado/carveme_paper), a genome-scale metabolic model of Pseudomonas aeruginosa PAO1. It holds 41 reactions and 64 genes.
The model file names no subsystems; reactions are grouped by the subsystem or pathway that their identifiers have in BiGG, VMH, KEGG or MetaCyc, so a group may be only a fragment of its pathway.

1. trans-4-Hydroxy-L-proline 2-epimerase (rxn02360_c0), EC 5.1.1.8
   trans-4-Hydroxy-L-proline <=> cis-4-Hydroxy-D-proline  (cytosol_0)
   Genes: PA1268

2. cis-4-Hydroxy-D-proline:oxygen oxidoreductase (deaminating) (rxn02946_c0), EC 1.4.3.3
   O2 + cis-4-Hydroxy-D-proline => H2O2 + H+ + 1-Pyrroline-4-hydroxy-2-carboxylate  (cytosol_0)
   Genes: PA1267

3. Creatinine iminohydrolase (rxn02090_c0), EC 3.5.4.1, 3.5.4.21
   H2O + H+ + Creatinine <=> NH3 + N-Methylhydantoin  (cytosol_0)
   Genes: ribA [PA4047] or ribA [NP_252736.1] or ribB [PA4054]

4. 1-Pyrroline-4-hydroxy-2-carboxylate aminohydrolase (decyclizing) (rxn01635_c0), EC 3.5.4.22
   NH3 + 2,5-Dioxopentanoate => H2O + H+ + 1-Pyrroline-4-hydroxy-2-carboxylate  (cytosol_0)
   Genes: PA1254 or ribD [PA4056]

5. gamma-glutamyl-gamma aminobutyric acid dehydrogenase (rxn05127_c0), EC 1.2.1.-
   H2O + NADP + gamma-glutamyl-gamma-butyraldehyde => NADPH + 2 H+ + gamma-Glutamyl-GABA  (cytosol_0)
   Genes: PA3116 [NP_251806.1] or asd [NP_251807.1] or asd [PA3117] or PA3307

6. L-Arginine iminohydrolase (rxn00395_c0), EC 3.5.3.6
   H2O + L-Arginine => NH3 + Citrulline  (cytosol_0)
   Genes: (arcA [PA5171] or arcA [NP_253858.1]) or (arcA [PA5171] or arcA [NP_253858.1])

7. N2-Acetyl-L-ornithine:2-oxoglutarate aminotransferase (rxn01637_c0), EC 2.6.1.11
   2-Oxoglutarate + N-Acetylornithine <=> L-Glutamate + 2-Acetamido-5-oxopentanoate  (cytosol_0)
   Genes: aruC [NP_249586.1] or PA0530

8. N2-succinyl-L-ornithine:2-oxoglutarate 5-aminotransferase (rxn02944_c0), EC 2.6.1.13, 2.6.1.81
   2-Oxoglutarate + N2-Succinyl-L-ornithine <=> L-Glutamate + N-Succinyl-L-glutamate 5-semialdehyde  (cytosol_0)
   Genes: aruC [PA0895]

9. ATP:L-glutamate 5-phosphotransferase (rxn00179_c0), EC 2.7.2.11
   ATP + L-Glutamate <=> ADP + L-Glutamyl 5-phosphate  (cytosol_0)
   Genes: proB [PA4565]

10. L glutamate 5 semialdehyde NADP plus 5 oxidoreductase phosphorylating (rxn02373_c0), EC 1.2.1.41
   NADPH + H+ + L-Glutamyl 5-phosphate => NADP + Phosphate + L-Glutamate5-semialdehyde  (cytosol_0)
   Genes: proA [NP_252696.1] or proA [PA4007]

11. L-glutamate 5-semialdehyde dehydratase (spontaneous) (rxn02374_c0)
   L-Glutamate5-semialdehyde => H2O + H+ + 1-Pyrroline-5-carboxylate  (cytosol_0)
   Genes: unknown gene

12. Proline dehydrogenase (rxn09188_c0), EC 1.5.99.8
   FAD + L-Proline <=> FADH2 + 1-Pyrroline-5-carboxylate  (cytosol_0)
   Genes: putA [PA0782]

13. L-Proline:NADP+ 5-oxidoreductase (rxn00931_c0), EC 1.5.1.2
   NADP + L-Proline <=> NADPH + 2 H+ + 1-Pyrroline-5-carboxylate  (cytosol_0)
   Genes: proC [NP_249084.1] or proC [PA0393]

14. L-Proline:NAD+ 5-oxidoreductase (rxn00929_c0), EC 1.5.1.2
   NAD + L-Proline <=> NADH + 2 H+ + 1-Pyrroline-5-carboxylate  (cytosol_0)
   Genes: proC [PA0393] or proC [NP_249084.1]

15. L-Ornithine:2-oxo-acid aminotransferase (rxn00467_c0), EC 2.6.1.13
   2-Oxoglutarate + Ornithine <=> L-Glutamate + L-Glutamate5-semialdehyde  (cytosol_0)
   Genes: PA3659 [NP_252349.1]

16. Acetyl-CoA:L-glutamate N-acetyltransferase (rxn00192_c0), EC 2.3.1.1
   Acetyl-CoA + L-Glutamate => CoA + H+ + N-Acetyl-L-glutamate  (cytosol_0)
   Genes: argJ [PA4402] or argA [PA5204] or argA [NP_253891.1]

17. N2-Acetyl-L-ornithine:L-glutamate N-acetyltransferase (rxn01636_c0), EC 2.3.1.35
   L-Glutamate + N-Acetylornithine <=> Ornithine + N-Acetyl-L-glutamate  (cytosol_0)
   Genes: argJ [PA4402]

18. L ornithine carboxy lyase putrescine forming (rxn00470_c0), EC 4.1.1.17
   Ornithine + H+ => CO2 + Putrescine  (cytosol_0)
   Genes: speC [NP_253209.1] or (lysA [NP_253964.1] or lysA [PA5277])

19. L ornithine ammonia lyase cyclizing L proline forming (rxn00471_c0), EC 4.3.1.12
   Ornithine => NH3 + L-Proline  (cytosol_0)
   Genes: PA4908 or PA4908 [NP_253595.1] or dauB [PA3862]

20. proline racemase (rxn00933_c0), EC 5.1.1.4
   L-Proline <=> D-Proline  (cytosol_0)
   Genes: PA1268

21. D-Proline:oxygen oxidoreductase (deaminating) (rxn02071_c0), EC 1.4.3.3
   O2 + D-Proline => H2O2 + H+ + 1-Pyrroline-2-carboxylate  (cytosol_0)
   Genes: PA1267

22. N2-Acetyl-L-ornithine amidohydrolase (rxn00469_c0), EC 3.5.1.14, 3.5.1.16
   H2O + N-Acetylornithine <=> Acetate + Ornithine  (cytosol_0)
   Genes: (PA5390 or argE [NP_253893.1] or PA5390 [NP_254077.1] or argE [PA5206]) or dapE [NP_249853.1] or (PA1638 [NP_250329.1] or PA1638)

23. L Arginine 4 aminobutanoate amidinotransferase (rxn01461_c0), EC 2.1.4.1
   L-Arginine + GABA <=> Ornithine + 4-Guanidinobutanoate  (cytosol_0)
   Genes: tal [PA2796]

24. Carbamoyl-phosphate:L-ornithine carbamoyltransferase (rxn01019_c0), EC 2.1.3.3
   Ornithine + Carbamoylphosphate => Phosphate + H+ + Citrulline  (cytosol_0)
   Genes: arcB [NP_253859.1] or argF [PA3537] or arcB [PA5172] or argF [NP_252227.1]

25. 4-Guanidinobutanoate amidinohydrolase (rxn01462_c0), EC 3.5.3.7
   H2O + 4-Guanidinobutanoate <=> Urea + GABA  (cytosol_0)
   Genes: codA [PA0437] or codA [NP_249128.1]

26. ATP:N-acetyl-L-glutamate 5-phosphotransferase (rxn01917_c0), EC 2.7.2.8
   ATP + N-Acetyl-L-glutamate <=> ADP + n-acetylglutamyl-phosphate  (cytosol_0)
   Genes: (argB [PA5323] or argB [NP_254010.1]) or (argB [PA5323] or argB [NP_254010.1])

27. N acetyl L glutamate 5 semialdehyde NADP plus 5 oxidoreductase phosphrylating (rxn02465_c0), EC 1.2.1.38
   NADPH + H+ + n-acetylglutamyl-phosphate => NADP + Phosphate + 2-Acetamido-5-oxopentanoate  (cytosol_0)
   Genes: argC [PA0662] or argC [NP_249353.1]

28. N-succinyl-L-glutamate amidohydrolase (rxn00291_c0), EC 3.5.1.96
   H2O + N-Succinyl-L-glutamate <=> L-Glutamate + Succinate  (cytosol_0)
   Genes: (aruE [PA0901] or aruE [NP_249592.1]) or (aruE [NP_249592.1] or aruE [PA0901])

29. L-Glutamate 5-semialdehyde:NAD+ oxidoreductase (rxn00183_c0), EC 1.2.1.88, 1.5.1.12
   H2O + NAD + L-Glutamate5-semialdehyde => NADH + L-Glutamate + 2 H+  (cytosol_0)
   Genes: putA [PA0782]

30. N-succinyl-L-glutamate 5-semialdehyde:NAD+ oxidoreductase (rxn03422_c0), EC 1.2.1.-, 1.2.1.71
   H2O + NAD + N-Succinyl-L-glutamate 5-semialdehyde => NADH + 2 H+ + N-Succinyl-L-glutamate  (cytosol_0)
   Genes: aruD [PA0898]

31. 4-Guanidinobutanamide amidohydrolase (rxn02275_c0), EC 3.5.1.4
   H2O + 4-Guanidinobutanamide => NH3 + 4-Guanidinobutanoate  (cytosol_0)
   Genes: PA3797 or PA3598 or amiE [PA3366]

32. L arginine carboxy lyase agmatine forming (rxn00405_c0), EC 4.1.1.19
   L-Arginine + H+ => CO2 + Agmatine  (cytosol_0)
   Genes: speA [PA4839] or speA [NP_253526.1]

33. Agmatine iminohydrolase (rxn01029_c0), EC 3.5.3.12
   H2O + Agmatine => NH3 + N-Carbamoylputrescine  (cytosol_0)
   Genes: aguA [PA0292] or aguA [NP_248983.1]

34. succinyl-CoA:L-arginine N2-succinyltransferase (rxn00601_c0), EC 2.3.1.109
   L-Arginine + Succinyl-CoA => CoA + H+ + N2-Succinyl-L-arginine  (cytosol_0)
   Genes: aruG [PA0897]

35. N2-succinyl-L-arginine iminohydrolase (decarboxylating) (rxn02927_c0), EC 2.6.1.69, 3.5.3.23
   2 H2O + 2 H+ + N2-Succinyl-L-arginine => CO2 + 2 NH3 + N2-Succinyl-L-ornithine  (cytosol_0)
   Genes: aruB [PA0899] or (arcA [NP_253858.1] or arcA [PA5171])

36. carbamoyl-phosphate:N2-acetyl-L-ornithine carbamoyltransferase (rxn05012_c0), EC 2.1.3.9
   Carbamoylphosphate + N-Acetylornithine => Phosphate + H+ + N-Acetyl-L-citrulline  (cytosol_0)
   Genes: tktA [PA0548] or tktA [NP_249239.1]

37. trans 4 Hydroxy L proline acceptor oxidoreductase (rxn02359_c0), EC 1.5.-.-
   FAD + trans-4-Hydroxy-L-proline <=> FADH2 + 3-Hydroxy-L-1-pyrroline-5-carboxylate  (cytosol_0)
   Genes: putA [PA0782]

38. 4-Aminobutyraldehyde:NAD+ oxidoreductase (rxn01459_c0), EC 1.2.1.3
   H2O + NADP + 4-Aminobutanal => NADPH + 2 H+ + GABA  (cytosol_0)
   Genes: exaC [PA1984] or PA4022 [NP_252711.1] or PA3504 [NP_252194.1] or PA4073 [NP_252762.1] or PA4189 [NP_252878.1] or PA5312 [NP_253999.1] or PA5312 or PA0747 [NP_249438.1] or PA2217 [NP_250907.1] or PA1027 [NP_249718.1] or PA0366 or PA4189 or PA1601 [NP_250292.1] or PA4022 or PA0219 [NP_248910.1] or PA4899 [NP_253586.1] or PA2378 [NP_251068.1] or PA0219 or PA2125 [NP_250815.1]

39. 4-aminobutanal:NAD+ 1-oxidoreductase (rxn01851_c0), EC 1.2.1.-, 1.2.1.19, 1.2.1.3
   H2O + NAD + 4-Aminobutanal => NADH + 2 H+ + GABA  (cytosol_0)
   Genes: (PA0747 [NP_249438.1] or PA5312 or PA0366 or PA4189 or PA1027 [NP_249718.1] or PA2217 [NP_250907.1] or PA4022 or PA1601 [NP_250292.1] or PA2125 [NP_250815.1] or PA2378 [NP_251068.1] or PA0219 or PA4899 [NP_253586.1] or PA0219 [NP_248910.1] or exaC [PA1984] or PA4022 [NP_252711.1] or PA4073 [NP_252762.1] or PA3504 [NP_252194.1] or PA5312 [NP_253999.1] or PA4189 [NP_252878.1]) or (PA3116 [NP_251806.1] or PA3307 or asd [NP_251807.1] or asd [PA3117])

40. rxn05126 (rxn05126_c0), EC 1.2.1.-
   H2O + NAD + gamma-glutamyl-gamma-butyraldehyde => NADH + 2 H+ + gamma-Glutamyl-GABA  (cytosol_0)
   Genes: PA3307 or asd [NP_251807.1] or asd [PA3117] or PA3116 [NP_251806.1]

41. Urea-1-carboxylate amidohydrolase (rxn00002_c0), EC 3.5.1.54
   H2O + 3 H+ + Allophanate => 2 CO2 + 2 NH3  (cytosol_0)
   Genes: (PA2110 or PA0496 or PA4509) and (PA4510 or PA0495 or PA2111)